Path2Models BMID000000142362: Biosynthesis of vancomycin group antibiotics
Organism: Neisseria meningitidis serogroup B / serotype 15 (strain H44/76)
1 reaction and 2 genes.
The model assigns no subsystems; reactions are grouped by the KEGG pathway of their KEGG reaction, so a group may be only a fragment of its pathway. Arrows are two-way because the pipeline did not curate directions.

reaction | equation | compartment | EC | gene rule | PMID
dTDPglucose 4,6-hydro-lyase | H2O + dTDP-4-dehydro-6-deoxy-alpha-D-glucose <-> dTDP-alpha-D-glucose | intracellular | 4.2.1.46 | NMBH4476_0064 or NMBH4476_0079 | -